One subsystem of AGORA2 Streptococcus agalactiae FSL S3 102, a genome-scale metabolic model of Streptococcus agalactiae FSL S3 102, version 2.01: 460 reactions and 128 genes (part 1 of 3).

reaction | equation | compartment | EC | gene rule | PMID
Glucuronate transport in via proton symport (in),1-hydroxy S-ibuprofen-glucuronide | 1-hydroxy S-ibuprofen-glucuronide [extracellular space] + H+ [extracellular space] → 1-hydroxy S-ibuprofen-glucuronide [cytosol] + H+ [cytosol] | several | - | - | -
beta-glucuronidase reaction product export,1-hydroxy S-ibuprofen | 1-hydroxy S-ibuprofen [cytosol] → 1-hydroxy S-ibuprofen [extracellular space] | several | - | - | -
Glucuronate transport in via proton symport 1-OH-midazolam-glucuronide | 1-OH-midazolam-glucuronide [extracellular space] + H+ [extracellular space] → 1-OH-midazolam-glucuronide [cytosol] + H+ [cytosol] | several | - | - | -
beta-glucuronidase reaction product export 1-OH-midazolam | 1-OH-midazolam [cytosol] → 1-OH-midazolam [extracellular space] | several | - | - | -
Glucuronate transport in via proton symport 2-hydroxy-atorvastatin-acyl-glucuronide | 2-hydroxy-atorvastatin-acyl-glucuronide [extracellular space] + H+ [extracellular space] → 2-hydroxy-atorvastatin-acyl-glucuronide [cytosol] + H+ [cytosol] | several | - | - | -
beta-glucuronidase reaction product export 2-hydroxy-atorvastatin-acid / ortho-hydroxy-atorvastatin acid | 2-hydroxy-atorvastatin-acid / ortho-hydroxy-atorvastatin acid [cytosol] → 2-hydroxy-atorvastatin-acid / ortho-hydroxy-atorvastatin acid [extracellular space] | several | - | - | -
Glucuronate transport in via proton symport 2-hydroxy-atorvastatin-lactone-glucuronide | 2-hydroxy-atorvastatin-lactone-glucuronide [extracellular space] + H+ [extracellular space] → 2-hydroxy-atorvastatin-lactone-glucuronide [cytosol] + H+ [cytosol] | several | - | - | -
beta-glucuronidase reaction product export 2-hydroxy-atorvastatin-lactone / ortho-hydroxy-atorvastatin lactone | 2-hydroxy-atorvastatin-lactone / ortho-hydroxy-atorvastatin lactone [cytosol] → 2-hydroxy-atorvastatin-lactone / ortho-hydroxy-atorvastatin lactone [extracellular space] | several | - | - | -
Glucuronate transport in via proton symport (in),2-hydroxy S-ibuprofen-glucuronide | 2-hydroxy S-ibuprofen-glucuronide [extracellular space] + H+ [extracellular space] → 2-hydroxy S-ibuprofen-glucuronide [cytosol] + H+ [cytosol] | several | - | - | -
beta-glucuronidase reaction product export,2-hydroxy-S-ibuprofen | 2-hydroxy-S-ibuprofen [cytosol] → 2-hydroxy-S-ibuprofen [extracellular space] | several | - | - | -
Glucuronate transport in via proton symport 2-Hydroxy Carbamazepine Glucuronide | 2-Hydroxy Carbamazepine Glucuronide [extracellular space] + H+ [extracellular space] → 2-Hydroxy Carbamazepine Glucuronide [cytosol] + H+ [cytosol] | several | - | - | -
beta-glucuronidase reaction product export 2-Hydroxycarbamazepine | 2-Hydroxycarbamazepine [cytosol] → 2-Hydroxycarbamazepine [extracellular space] | several | - | - | -
Glucuronate transport in via proton symport 2-Hydroxymetronidazole Glucuronide | 2-Hydroxymetronidazole Glucuronide [extracellular space] + H+ [extracellular space] → 2-Hydroxymetronidazole Glucuronide [cytosol] + H+ [cytosol] | several | - | - | -
beta-glucuronidase reaction product export 2-Hydroxymetronidazole | 2-Hydroxymetronidazole [cytosol] → 2-Hydroxymetronidazole [extracellular space] | several | - | - | -
Glucuronate transport in via proton symport (in),3-hydroxy S-ibuprofen-glucuronide | 3-hydroxy S-ibuprofen-glucuronide [extracellular space] + H+ [extracellular space] → 3-hydroxy S-ibuprofen-glucuronide [cytosol] + H+ [cytosol] | several | - | - | -
beta-glucuronidase reaction product export,3-hydroxy S-ibuprofen | 3-hydroxy S-ibuprofen [cytosol] → 3-hydroxy S-ibuprofen [extracellular space] | several | - | - | -
beta-glucuronidase reaction product export 3-methoxy-acetaminophen | 3-methoxy-acetaminophen [cytosol] → 3-methoxy-acetaminophen [extracellular space] | several | - | - | -
Glucuronate transport in via proton symport 3-Hydroxy Carbamazepine Glucuronide | 3-Hydroxy Carbamazepine Glucuronide [extracellular space] + H+ [extracellular space] → 3-Hydroxy Carbamazepine Glucuronide [cytosol] + H+ [cytosol] | several | - | - | -
beta-glucuronidase reaction product export 3-Hydroxycarbamazepine | 3-Hydroxycarbamazepine [cytosol] → 3-Hydroxycarbamazepine [extracellular space] | several | - | - | -
Glucuronate transport in via proton symport 3-Hydroxydesloratadine Glucuronide | 3-Hydroxydesloratadine Glucuronide [extracellular space] + H+ [extracellular space] → 3-Hydroxydesloratadine Glucuronide [cytosol] + H+ [cytosol] | several | - | - | -
beta-glucuronidase reaction product export 3-Hydroxydesloratadine | 3-Hydroxydesloratadine [cytosol] → 3-Hydroxydesloratadine [extracellular space] | several | - | - | -
Glucuronate transport in via proton symport 3-Hydroxy N-Desethylamiodarone Glucuronide (3-Hydroxy_MDEA_Glc) (M15) | 3-Hydroxy N-Desethylamiodarone Glucuronide (3-Hydroxy_MDEA_Glc) (M15) [extracellular space] + H+ [extracellular space] → 3-Hydroxy N-Desethylamiodarone Glucuronide (3-Hydroxy_MDEA_Glc) (M15) [cytosol] + H+ [cytosol] | several | - | - | -
beta-glucuronidase reaction product export 3-Hydroxy N-Desethylamiodarone (3-Hydroxy_MDEA) (M8) | 3-Hydroxy N-Desethylamiodarone (3-Hydroxy_MDEA) (M8) [cytosol] → 3-Hydroxy N-Desethylamiodarone (3-Hydroxy_MDEA) (M8) [extracellular space] | several | - | - | -
Glucuronate transport in via proton symport 3-Hydroxymorphinan O-Glucuronide | 3-Hydroxymorphinan O-Glucuronide [extracellular space] + H+ [extracellular space] → 3-Hydroxymorphinan O-Glucuronide [cytosol] + H+ [cytosol] | several | - | - | -
beta-glucuronidase reaction product export 3-Hydroxymorphinan | 3-Hydroxymorphinan [cytosol] → 3-Hydroxymorphinan [extracellular space] | several | - | - | -
Glucuronate transport in via proton symport 4-Dehydroxytempol 1-O-Glucuronide | 4-Dehydroxytempol 1-O-Glucuronide [extracellular space] + H+ [extracellular space] → 4-Dehydroxytempol 1-O-Glucuronide [cytosol] + H+ [cytosol] | several | - | - | -
beta-glucuronidase reaction product export 4-Dehydroxytempol | 4-Dehydroxytempol [cytosol] → 4-Dehydroxytempol [extracellular space] | several | - | - | -
Glucuronate transport in via proton symport 4-OH-midazolam-glucuronide | 4-OH-midazolam-glucuronide [extracellular space] + H+ [extracellular space] → 4-OH-midazolam-glucuronide [cytosol] + H+ [cytosol] | several | - | - | -
beta-glucuronidase reaction product export 4-OH-midazolam | 4-OH-midazolam [cytosol] → 4-OH-midazolam [extracellular space] | several | - | - | -
Glucuronate transport in via proton symport 4-Hydroxydiclofenac Glucuronide | 4-Hydroxydiclofenac Glucuronide [extracellular space] + H+ [extracellular space] → 4-Hydroxydiclofenac Glucuronide [cytosol] + H+ [cytosol] | several | - | - | -
beta-glucuronidase reaction product export 4-Hydroxydiclofenac | 4-Hydroxydiclofenac [cytosol] → 4-Hydroxydiclofenac [extracellular space] | several | - | - | -
Glucuronate transport in via proton symport 4-Hydroxybenzyl Ketoprofen Glucuronide | 4-Hydroxybenzyl Ketoprofen Glucuronide [extracellular space] + H+ [extracellular space] → 4-Hydroxybenzyl Ketoprofen Glucuronide [cytosol] + H+ [cytosol] | several | - | - | -
beta-glucuronidase reaction product export 4-Hydroxybenzyl Ketoprofen | 4-Hydroxybenzyl Ketoprofen [cytosol] → 4-Hydroxybenzyl Ketoprofen [extracellular space] | several | - | - | -
Glucuronate transport in via proton symport 4-Hydroxy Levamisole Glucuronide | 4-Hydroxy Levamisole Glucuronide [extracellular space] + H+ [extracellular space] → 4-Hydroxy Levamisole Glucuronide [cytosol] + H+ [cytosol] | several | - | - | -
beta-glucuronidase reaction product export 4-Hydroxy Levamisole (M1) | 4-Hydroxy Levamisole (M1) [cytosol] → 4-Hydroxy Levamisole (M1) [extracellular space] | several | - | - | -
Glucuronate transport in via proton symport 4-Hydroxymethamphetamine Glucuronide | 4-Hydroxymethamphetamine Glucuronide [extracellular space] + H+ [extracellular space] → 4-Hydroxymethamphetamine Glucuronide [cytosol] + H+ [cytosol] | several | - | - | -
beta-glucuronidase reaction product export 4-Hydroxymethamphetamine | 4-Hydroxymethamphetamine [cytosol] → 4-Hydroxymethamphetamine [extracellular space] | several | - | - | -
Glucuronate transport in via proton symport 4-Hydroxypropranolol Glucuronide | 4-Hydroxypropranolol Glucuronide [extracellular space] + H+ [extracellular space] → 4-Hydroxypropranolol Glucuronide [cytosol] + H+ [cytosol] | several | - | - | -
beta-glucuronidase reaction product export 4-Hydroxypropanolol | 4-Hydroxypropanolol [cytosol] → 4-Hydroxypropanolol [extracellular space] | several | - | - | -
Glucuronate transport in via proton symport 4-Hydroxy Triazolam Glucuronide | 4-Hydroxy Triazolam Glucuronide [extracellular space] + H+ [extracellular space] → 4-Hydroxy Triazolam Glucuronide [cytosol] + H+ [cytosol] | several | - | - | -
beta-glucuronidase reaction product export 4-Hydroxytriazolam | 4-Hydroxytriazolam [cytosol] → 4-Hydroxytriazolam [extracellular space] | several | - | - | -
Glucuronate transport in via proton symport 4-Hydroxyvoriconazole Glucuronide | 4-Hydroxyvoriconazole Glucuronide [extracellular space] + H+ [extracellular space] → 4-Hydroxyvoriconazole Glucuronide [cytosol] + H+ [cytosol] | several | - | - | -
beta-glucuronidase reaction product export 4-Hydroxyvoriconazole | 4-Hydroxyvoriconazole [cytosol] → 4-Hydroxyvoriconazole [extracellular space] | several | - | - | -
Glucuronate transport in via proton symport 5-hydroxy-fluvastatin-glucuronide | 5-hydroxy-fluvastatin-glucuronide [extracellular space] + H+ [extracellular space] → 5-hydroxy-fluvastatin-glucuronide [cytosol] + H+ [cytosol] | several | - | - | -
beta-glucuronidase reaction product export 5-hydroxy-fluvastatin | 5-hydroxy-fluvastatin [cytosol] → 5-hydroxy-fluvastatin [extracellular space] | several | - | - | -
Glucuronate transport in via proton symport 5-Hydroxy-Sulfapyridine-O-Glucuronide | 5-Hydroxy-Sulfapyridine-O-Glucuronide [extracellular space] + H+ [extracellular space] → 5-Hydroxy-Sulfapyridine-O-Glucuronide [cytosol] + H+ [cytosol] | several | - | - | -
beta-glucuronidase reaction product export 5-Hydroxy-Sulfapyridine | 5-Hydroxy-Sulfapyridine [cytosol] → 5-Hydroxy-Sulfapyridine [extracellular space] | several | - | - | -
Glucuronate transport in via proton symport 6-beta-OH-gliclazide-glucuronide | 6-beta-OH-gliclazide-glucuronide [extracellular space] + H+ [extracellular space] → 6-beta-OH-gliclazide-glucuronide [cytosol] + H+ [cytosol] | several | - | - | -
beta-glucuronidase reaction product export 6-beta-OH-gliclazide | 6-beta-OH-gliclazide [cytosol] → 6-beta-OH-gliclazide [extracellular space] | several | - | - | -
Glucuronate transport in via proton symport 6-hydroxy-fluvastatin-glucuronide | 6-hydroxy-fluvastatin-glucuronide [extracellular space] + H+ [extracellular space] → 6-hydroxy-fluvastatin-glucuronide [cytosol] + H+ [cytosol] | several | - | - | -
beta-glucuronidase reaction product export 6-hydroxy-fluvastatin | 6-hydroxy-fluvastatin [cytosol] → 6-hydroxy-fluvastatin [extracellular space] | several | - | - | -
Glucuronate transport in via proton symport (in),7-beta-OH-gliclazide-glucuronide | 7-beta-OH-gliclazide-glucuronide [extracellular space] + H+ [extracellular space] → 7-beta-OH-gliclazide-glucuronide [cytosol] + H+ [cytosol] | several | - | - | -
beta-glucuronidase reaction product export,7-beta-OH-gliclazide | 7-beta-OH-gliclazide [cytosol] → 7-beta-OH-gliclazide [extracellular space] | several | - | - | -
Glucuronate transport in via proton symport 7-hydroxy-Efavirenz Glucuronide | 7-hydroxy-Efavirenz Glucuronide [extracellular space] + H+ [extracellular space] → 7-hydroxy-Efavirenz Glucuronide [cytosol] + H+ [cytosol] | several | - | - | -
beta-glucuronidase reaction product export 7-hydroxy-Efavirenz | 7-hydroxy-Efavirenz [cytosol] → 7-hydroxy-Efavirenz [extracellular space] | several | - | - | -
Glucuronate transport in via proton symport 8 14-Dihydroxyefavirenz Glucuronide | 8,14-Dihydroxyefavirenz Glucuronide [extracellular space] + H+ [extracellular space] → 8,14-Dihydroxyefavirenz Glucuronide [cytosol] + H+ [cytosol] | several | - | - | -
beta-glucuronidase reaction product export 8 14-Dihydroxyefavirenz | 8,14-Dihydroxyefavirenz [cytosol] → 8,14-Dihydroxyefavirenz [extracellular space] | several | - | - | -
Glucuronate transport in via proton symport 8-hydroxy-Efavirenz Glucuronide | 8-hydroxy-Efavirenz Glucuronide [extracellular space] + H+ [extracellular space] → 8-hydroxy-Efavirenz Glucuronide [cytosol] + H+ [cytosol] | several | - | - | -
beta-glucuronidase reaction product export 8-hydroxy-Efavirenz | 8-hydroxy-Efavirenz [cytosol] → 8-hydroxy-Efavirenz [extracellular space] | several | - | - | -
Acetaldehyde Reversible Transport | Acetaldehyde [extracellular space] ⇌ Acetaldehyde [cytosol] | several | - | - | -
N-acetylglucosamine transport via proton symport irreversible | N-acetyl-D-glucosamine [extracellular space] + H+ [extracellular space] → N-acetyl-D-glucosamine [cytosol] + H+ [cytosol] | several | - | - | -
N-Acetyl-D-glucosamine transport via PEP:Pyr PTS | N-acetyl-D-glucosamine [extracellular space] + Phosphoenolpyruvate [cytosol] → N-acetyl-D-glucosamine 6-phosphate(2-) [cytosol] + Pyruvate [cytosol] | several | 2.7.1.69 | unknown genes and SAG0040_RS15955 | -
Glucuronate transport in via proton symport Acetaminophen glucuronide | Acetaminophen glucuronide [extracellular space] + H+ [extracellular space] → Acetaminophen glucuronide [cytosol] + H+ [cytosol] | several | - | - | -
Glucuronate transport in via proton symport Acetaminophen Glucuronide | Acetaminophen Glucuronide [extracellular space] + H+ [extracellular space] → Acetaminophen Glucuronide [cytosol] + H+ [cytosol] | several | - | - | -
beta-glucuronidase reaction product export Acetaminophen | acetaminophen/ paracetamol [cytosol] → acetaminophen/ paracetamol [extracellular space] | several | - | - | -
N-acetylneuraminic acid uptake via ABC transporter | N-acetylneuraminate [extracellular space] + ATP [cytosol] + H2O [cytosol] → N-acetylneuraminate [cytosol] + ADP [cytosol] + H+ [cytosol] + phosphate [cytosol] | several | - | - | -
R acetoin diffusion | (R)-Acetoin [extracellular space] ⇌ (R)-Acetoin [cytosol] | several | - | - | -
Glucuronate transport in via proton symport Acetyl 4-Aminobenzoylglycine Glucuronide | Acetyl 4-Aminobenzoylglycine Glucuronide [extracellular space] + H+ [extracellular space] → Acetyl 4-Aminobenzoylglycine Glucuronide [cytosol] + H+ [cytosol] | several | - | - | -
beta-glucuronidase reaction product export Acetyl 4-Aminobenzoylglycine | Acetyl 4-Aminobenzoylglycine [cytosol] → Acetyl 4-Aminobenzoylglycine [extracellular space] | several | - | - | -
acetate transporter | Acetate [extracellular space] ⇌ Acetate [cytosol] | several | - | - | -
Adenosylcobalamin transport via ABC system | Adenosylcobalamin [extracellular space] + ATP [cytosol] + H2O [cytosol] → Adenosylcobalamin [cytosol] + ADP [cytosol] + H+ [cytosol] + phosphate [cytosol] | several | - | 1154798.3.1176_58.peg | -
L-alanyl-L-aspartate transport via ABC system | L-alanyl-L-aspartate [extracellular space] + ATP [cytosol] + H2O [cytosol] → ADP [cytosol] + L-alanyl-L-aspartate [cytosol] + H+ [cytosol] + phosphate [cytosol] | several | - | SAG0040_RS12080 or (SAG0040_RS10825 or SAG0040_RS12090) or SAG0040_RS12085 or (SAG0040_RS19485 or SAG0040_RS12100) | -
L-alanyl-L-glutamine transport via ABC system | L-alanyl-L-glutamine [extracellular space] + ATP [cytosol] + H2O [cytosol] → ADP [cytosol] + L-alanyl-L-glutamine [cytosol] + H+ [cytosol] + phosphate [cytosol] | several | - | SAG0040_RS12080 or (SAG0040_RS12090 or SAG0040_RS10825) or SAG0040_RS12085 or (SAG0040_RS19485 or SAG0040_RS12100) | -
L-alanyl-L-glutamate transport via ABC system | L-alanyl-L-glutamate [extracellular space] + ATP [cytosol] + H2O [cytosol] → ADP [cytosol] + L-alanyl-L-glutamate [cytosol] + H+ [cytosol] + phosphate [cytosol] | several | - | SAG0040_RS12080 or (SAG0040_RS12090 or SAG0040_RS10825) or SAG0040_RS12085 or (SAG0040_RS12100 or SAG0040_RS19485) | -
L-alanylglycine transport via ABC system | L-alanylglycine [extracellular space] + ATP [cytosol] + H2O [cytosol] → ADP [cytosol] + L-alanylglycine [cytosol] + H+ [cytosol] + phosphate [cytosol] | several | - | SAG0040_RS12080 or (SAG0040_RS10825 or SAG0040_RS12090) or SAG0040_RS12085 or (SAG0040_RS12100 or SAG0040_RS19485) | -
L-alanyl-L-histidine transport via ABC system | L-alanyl-L-histidine [extracellular space] + ATP [cytosol] + H2O [cytosol] → ADP [cytosol] + L-alanyl-L-histidine [cytosol] + H+ [cytosol] + phosphate [cytosol] | several | - | SAG0040_RS12080 or (SAG0040_RS12090 or SAG0040_RS10825) or SAG0040_RS12085 or (SAG0040_RS19485 or SAG0040_RS12100) | -
L-alanyl-L-leucine transport via ABC system | L-alanyl-L-leucine [extracellular space] + ATP [cytosol] + H2O [cytosol] → ADP [cytosol] + L-alanyl-L-leucine [cytosol] + H+ [cytosol] + phosphate [cytosol] | several | - | SAG0040_RS12080 or (SAG0040_RS10825 or SAG0040_RS12090) or SAG0040_RS12085 or (SAG0040_RS12100 or SAG0040_RS19485) | -
L-alanyl-L-threonine transport via ABC system | L-alanyl-L-threonine [extracellular space] + ATP [cytosol] + H2O [cytosol] → ADP [cytosol] + L-alanyl-L-threonine [cytosol] + H+ [cytosol] + phosphate [cytosol] | several | - | SAG0040_RS12080 or (SAG0040_RS10825 or SAG0040_RS12090) or SAG0040_RS12085 or (SAG0040_RS19485 or SAG0040_RS12100) | -
L-Alanine Reversible Transport via Proton Symport | L-alanine [extracellular space] + H+ [extracellular space] ⇌ L-alanine [cytosol] + H+ [cytosol] | several | - | - | -
Glucuronate transport in via proton symport 4-Hydroxyalprazolam Glucuronide | 4-Hydroxyalprazolam Glucuronide [extracellular space] + H+ [extracellular space] → 4-Hydroxyalprazolam Glucuronide [cytosol] + H+ [cytosol] | several | - | - | -
beta-glucuronidase reaction product export 4-Hydroxyalprazolam | 4-Hydroxyalprazolam [cytosol] → 4-Hydroxyalprazolam [extracellular space] | several | - | - | -
Glucuronate transport in via proton symport Alpha-Hydroxyalprazolam Glucuronide | Alpha-Hydroxyalprazolam Glucuronide [extracellular space] + H+ [extracellular space] → Alpha-Hydroxyalprazolam Glucuronide [cytosol] + H+ [cytosol] | several | - | - | -
beta-glucuronidase reaction product export Alpha-Hydroxyalprazolam | Alpha-Hydroxyalprazolam [cytosol] → Alpha-Hydroxyalprazolam [extracellular space] | several | - | - | -
Glucuronate transport in via proton symport Desmethylalfentanil Glucuronide (AM14 Glucuronide) | Desmethylalfentanil Glucuronide (AM14 Glucuronide) [extracellular space] + H+ [extracellular space] → Desmethylalfentanil Glucuronide (AM14 Glucuronide) [cytosol] + H+ [cytosol] | several | - | - | -
beta-glucuronidase reaction product export Desmethylalfentanil (AM14) | Desmethylalfentanil (AM14) [cytosol] → Desmethylalfentanil (AM14) [extracellular space] | several | - | - | -
beta-glucuronidase reaction product export AM1c (cyclosporine) | AM1c (cyclosporine) [cytosol] → AM1c (cyclosporine) [extracellular space] | several | - | - | -
Glucuronate transport in via proton symport AM1c-glucuronide (cyclosporine) | AM1c-glucuronide (cyclosporine) [extracellular space] + H+ [extracellular space] → AM1c-glucuronide (cyclosporine) [cytosol] + H+ [cytosol] | several | - | - | -
Glucuronate transport in via proton symport N-(4-Hydroxyphenyl)Propanamide Glucuronide (AM5 Glucuronide) | N-(4-Hydroxyphenyl)Propanamide Glucuronide (AM5 Glucuronide) [extracellular space] + H+ [extracellular space] → N-(4-Hydroxyphenyl)Propanamide Glucuronide (AM5 Glucuronide) [cytosol] + H+ [cytosol] | several | - | - | -
beta-glucuronidase reaction product export N-(4-Hydroxyphenyl)Propanamide (AM5) | N-(4-Hydroxyphenyl)Propanamide (AM5) [cytosol] → N-(4-Hydroxyphenyl)Propanamide (AM5) [extracellular space] | several | - | - | -
Glucuronate transport in via proton symport Desmethylnoralfentanil Glucuronide (AM6 Glucuronide) | Desmethylnoralfentanil Glucuronide (AM6 Glucuronide) [extracellular space] + H+ [extracellular space] → Desmethylnoralfentanil Glucuronide (AM6 Glucuronide) [cytosol] + H+ [cytosol] | several | - | - | -
beta-glucuronidase reaction product export Desmethylnoralfentanil (AM6) | Desmethylnoralfentanil (AM6) [cytosol] → Desmethylnoralfentanil (AM6) [extracellular space] | several | - | - | -
Glucuronate transport in via proton symport Carboxylamiodarone Glucuronide (M19) | Carboxylamiodarone Glucuronide (M19) [extracellular space] + H+ [extracellular space] → Carboxylamiodarone Glucuronide (M19) [cytosol] + H+ [cytosol] | several | - | - | -
beta-glucuronidase reaction product export Carboxylamiodarone (M12) | Carboxylamiodarone (M12) [cytosol] → Carboxylamiodarone (M12) [extracellular space] | several | - | - | -
Glucuronate transport in via proton symport Amiodarone Glucuronide (M16) | Amiodarone Glucuronide (M16) [extracellular space] + H+ [extracellular space] → Amiodarone Glucuronide (M16) [cytosol] + H+ [cytosol] | several | - | - | -
beta-glucuronidase reaction product export Amiodarone | Amiodarone [cytosol] → Amiodarone [extracellular space] | several | - | - | -
Glucuronate transport in via proton symport Amantadine M6 Glucuronide | Amantadine M6 Glucuronide [extracellular space] + H+ [extracellular space] → Amantadine M6 Glucuronide [cytosol] + H+ [cytosol] | several | - | - | -
beta-glucuronidase reaction product export Oxidation Product Of M3 M6 | Oxidation Product Of M3 M6 [cytosol] → Oxidation Product Of M3 M6 [extracellular space] | several | - | - | -
Glucuronate transport in via proton symport 4-Aminobenzoylglycine Glucuronide | 4-Aminobenzoylglycine Glucuronide [extracellular space] + H+ [extracellular space] → 4-Aminobenzoylglycine Glucuronide [cytosol] + H+ [cytosol] | several | - | - | -
beta-glucuronidase reaction product export 4-Aminobenzoylglycine | 4-Aminobenzoylglycine [cytosol] → 4-Aminobenzoylglycine [extracellular space] | several | - | - | -
arbutin transport via PEP:Pyr PTS | Arbutin [extracellular space] + Phosphoenolpyruvate [cytosol] → Arbutin 6-phosphate [cytosol] + Pyruvate [cytosol] | several | - | SAG0040_RS16110 and SAG0040_RS16110 and SAG0040_RS15955 and SAG0040_RS16110 and unknown gene | -
L-arabinose transport via ABC system | L-arabinose [extracellular space] + ATP [cytosol] + H2O [cytosol] → ADP [cytosol] + L-arabinose [cytosol] + H+ [cytosol] + phosphate [cytosol] | several | 3.6.3.17 | SAG0040_RS11485 | -
L-arginine transport via ABC system | L-arginine [extracellular space] + ATP [cytosol] + H2O [cytosol] → ADP [cytosol] + L-arginine [cytosol] + H+ [cytosol] + phosphate [cytosol] | several | 3.6.3.21 | 1154798.3.329_30.peg | -
Y+Lat2 Utilized Transport | L-arginine [extracellular space] + Ornithine [cytosol] ⇌ L-arginine [cytosol] + Ornithine [extracellular space] | several | - | 1154798.3.410.peg or 1154798.3.479.peg | -
L arginine transport in via proton symport | L-arginine [extracellular space] + H+ [extracellular space] → L-arginine [cytosol] + H+ [cytosol] | several | - | - | -
arsenobetaine transport in via ABC system | Arsenobetaine [extracellular space] + ATP [cytosol] + H2O [cytosol] → ADP [cytosol] + Arsenobetaine [cytosol] + H+ [cytosol] + phosphate [cytosol] | several | - | SAG0040_RS11860 and SAG0040_RS11855 and SAG0040_RS11860 | -
L-asparagine reversible transport via proton symport | L-asparagine [extracellular space] + H+ [extracellular space] ⇌ L-asparagine [cytosol] + H+ [cytosol] | several | - | - | -
L-aspartate reversible transport via proton symport | L-aspartate [extracellular space] + H+ [extracellular space] ⇌ L-aspartate [cytosol] + H+ [cytosol] | several | - | - | -
beta-glucuronidase reaction product export atorvastatin-acid | atorvastatin-acid [cytosol] → atorvastatin-acid [extracellular space] | several | - | - | -
Glucuronate transport in via proton symport atorvastatin-acyl-glucuronide / G2 | atorvastatin-acyl-glucuronide / G2 [extracellular space] + H+ [extracellular space] → atorvastatin-acyl-glucuronide / G2 [cytosol] + H+ [cytosol] | several | - | - | -
Glucuronate transport in via proton symport atorvastatin-ether-glucuronide -G1 | atorvastatin-ether-glucuronide -G1 [extracellular space] + H+ [extracellular space] → atorvastatin-ether-glucuronide -G1 [cytosol] + H+ [cytosol] | several | - | - | -
Glucuronate transport in via proton symport atorvastatin-lactone-ether-glucuronide / G3 | atorvastatin-lactone-ether-glucuronide / G3 [extracellular space] + H+ [extracellular space] → atorvastatin-lactone-ether-glucuronide / G3 [cytosol] + H+ [cytosol] | several | - | - | -
beta-glucuronidase reaction product export atorvastatin-lactone | atorvastatin-lactone [cytosol] → atorvastatin-lactone [extracellular space] | several | - | - | -
Glucuronate transport in via proton symport Bis-(P-Hydroxy-Phenyl)-Pyridyl-2-Methane Glucuronide | Bis-(P-Hydroxy-Phenyl)-Pyridyl-2-Methane Glucuronide [extracellular space] + H+ [extracellular space] → Bis-(P-Hydroxy-Phenyl)-Pyridyl-2-Methane Glucuronide [cytosol] + H+ [cytosol] | several | - | - | -
beta-glucuronidase reaction product export (Bis-(P-Hydroxyphenyl)-Pyridyl-2-Methane | (Bis-(P-Hydroxyphenyl)-Pyridyl-2-Methane [cytosol] → (Bis-(P-Hydroxyphenyl)-Pyridyl-2-Methane [extracellular space] | several | - | - | -
beta-glucuronidase reaction product export BILR 355 | BILR 355 [cytosol] → BILR 355 [extracellular space] | several | - | - | -
Glucuronate transport in via proton symport BILR M10 | BILR M10 [extracellular space] + H+ [extracellular space] → BILR M10 [cytosol] + H+ [cytosol] | several | - | - | -
Glucuronate transport in via proton symport BILR M12 | BILR M12 [extracellular space] + H+ [extracellular space] → BILR M12 [cytosol] + H+ [cytosol] | several | - | - | -
beta-glucuronidase reaction product export BILR M14 | BILR M14 [cytosol] → BILR M14 [extracellular space] | several | - | - | -
Glucuronate transport in via proton symport BILR M15 | BILR M15 [extracellular space] + H+ [extracellular space] → BILR M15 [cytosol] + H+ [cytosol] | several | - | - | -
Glucuronate transport in via proton symport BILR M16 | BILR M16 [extracellular space] + H+ [extracellular space] → BILR M16 [cytosol] + H+ [cytosol] | several | - | - | -
beta-glucuronidase reaction product export BILR M7 | BILR M7 [cytosol] → BILR M7 [extracellular space] | several | - | - | -
Glucuronate transport in via proton symport Bosentan Glucuronide | Bosentan Glucuronide [extracellular space] + H+ [extracellular space] → Bosentan Glucuronide [cytosol] + H+ [cytosol] | several | - | - | -
beta-glucuronidase reaction product export Bosentan | Bosentan [cytosol] → Bosentan [extracellular space] | several | - | - | -
Biotin transport via ABC system | ATP [cytosol] + Biotin [extracellular space] + H2O [cytosol] → ADP [cytosol] + Biotin [cytosol] + H+ [cytosol] + phosphate [cytosol] | several | - | 1154798.3.1642_16.peg or 1154798.3.556_16.peg | -
Glucuronate transport in via proton symport Benzoic Acid Glucuronide | Benzoic Acid Glucuronide [extracellular space] + H+ [extracellular space] → Benzoic Acid Glucuronide [cytosol] + H+ [cytosol] | several | - | - | -
beta-glucuronidase reaction product export Benzoate | benzoate [cytosol] → benzoate [extracellular space] | several | - | - | -
Glucuronate transport in via proton symport (in),S-carboxy ibuprofen glucuronide | S-carboxy ibuprofen glucuronide [extracellular space] + H+ [extracellular space] → S-carboxy ibuprofen glucuronide [cytosol] + H+ [cytosol] | several | - | - | -
beta-glucuronidase reaction product export,S-carboxy ibuprofen | S-carboxy ibuprofen [cytosol] → S-carboxy ibuprofen [extracellular space] | several | - | - | -
Calcium transport via proton antiport, irreversible | calcium(2+) [extracellular space] + H+ [cytosol] → calcium(2+) [cytosol] + H+ [extracellular space] | several | - | - | -
Glucuronate transport in via proton symport Carbamazepine Glucuronide | Carbamazepine Glucuronide [extracellular space] + H+ [extracellular space] → Carbamazepine Glucuronide [cytosol] + H+ [cytosol] | several | - | - | -
beta-glucuronidase reaction product export Carbamazepine | Carbamazepine [cytosol] → Carbamazepine [extracellular space] | several | - | - | -
Glucuronate transport in via proton symport CD6168 Glucuronide | CD6168 Glucuronide [extracellular space] + H+ [extracellular space] → CD6168 Glucuronide [cytosol] + H+ [cytosol] | several | - | - | -
beta-glucuronidase reaction product export CD6168 | CD6168 [cytosol] → CD6168 [extracellular space] | several | - | - | -
cellobiose transport via PEPPyr PTS | cellobiose [extracellular space] + Phosphoenolpyruvate [cytosol] → 6-Phospho-beta-D-glucosyl-(1,4)-D-glucose [cytosol] + Pyruvate [cytosol] | several | - | (SAG0040_RS16460 and SAG0040_RS16470) or SAG0040_RS16465 | -
L-cysteinylglycine transport via ABC system | ATP [cytosol] + L-cysteinylglycine [extracellular space] + H2O [cytosol] → ADP [cytosol] + L-cysteinylglycine [cytosol] + H+ [cytosol] + phosphate [cytosol] | several | - | SAG0040_RS12080 or (SAG0040_RS12090 or SAG0040_RS10825) or SAG0040_RS12085 or (SAG0040_RS19485 or SAG0040_RS12100) | -
Glucuronate transport in via proton symport Chloramphenicol 3-Glucuronide | Chloramphenicol 3-Glucuronide [extracellular space] + H+ [extracellular space] → Chloramphenicol 3-Glucuronide [cytosol] + H+ [cytosol] | several | - | - | -
beta-glucuronidase reaction product export Chloramphenicol | Chloramphenicol [cytosol] → Chloramphenicol [extracellular space] | several | - | - | -
choline transport via ABC system | ATP [cytosol] + Choline [extracellular space] + H2O [cytosol] → ADP [cytosol] + Choline [cytosol] + H+ [cytosol] + phosphate [cytosol] | several | - | SAG0040_RS14180 and SAG0040_RS14195 and SAG0040_RS14185 and SAG0040_RS14190 | -
Choline ABC transport | ATP [cytosol] + Choline sulfate [extracellular space] + H2O [cytosol] → ADP [cytosol] + Choline sulfate [cytosol] + H+ [cytosol] + phosphate [cytosol] | several | - | SAG0040_RS14185 and SAG0040_RS14190 and SAG0040_RS14180 and SAG0040_RS14195 | -
Glucuronate transport in via proton symport Carboxycelecoxib Glucuronide | Carboxycelecoxib Glucuronide [extracellular space] + H+ [extracellular space] → Carboxycelecoxib Glucuronide [cytosol] + H+ [cytosol] | several | - | - | -
beta-glucuronidase reaction product export Carboxycelecoxib | Carboxycelecoxib [cytosol] → Carboxycelecoxib [extracellular space] | several | - | - | -
Glucuronate transport in via proton symport Celecoxib Glucuronide | Celecoxib Glucuronide [extracellular space] + H+ [extracellular space] → Celecoxib Glucuronide [cytosol] + H+ [cytosol] | several | - | - | -
beta-glucuronidase reaction product export Celecoxib | Celecoxib [cytosol] → Celecoxib [extracellular space] | several | - | - | -
beta-glucuronidase reaction product export Clopidogrel Carboxylic Acid | Clopidogrel Carboxylic Acid [cytosol] → Clopidogrel Carboxylic Acid [extracellular space] | several | - | - | -
Glucuronate transport in via proton symport Clopidogrel Acyl-Beta-D-Glucuronide | Clopidogrel Acyl-Beta-D-Glucuronide [extracellular space] + H+ [extracellular space] → Clopidogrel Acyl-Beta-D-Glucuronide [cytosol] + H+ [cytosol] | several | - | - | -
CO2 Transporter via Diffusion | CO2 [extracellular space] ⇌ CO2 [cytosol] | several | - | - | -
cobalt transport in/out via permease (no H+) | Co2+ [cytosol] ⇌ Co2+ [extracellular space] | several | - | SAG0040_RS17490 or SAG0040_RS18640 or SAG0040_RS0110410 | -
L-carnitine transport via ABC system | ATP [cytosol] + L-Carnitine [extracellular space] + H2O [cytosol] → ADP [cytosol] + L-Carnitine [cytosol] + H+ [cytosol] + phosphate [cytosol] | several | - | SAG0040_RS14180 and SAG0040_RS14195 and SAG0040_RS14185 and SAG0040_RS14190 | -
beta-glucuronidase reaction product export cerivastatin-M1 | cerivastatin-M1 [cytosol] → cerivastatin-M1 [extracellular space] | several | - | - | -
beta-glucuronidase reaction product export cerivastatin-M23 | cerivastatin-M23 [cytosol] → cerivastatin-M23 [extracellular space] | several | - | - | -
Crotono-betaine ABC transport | ATP [cytosol] + crotonobetaine [extracellular space] + H2O [cytosol] → ADP [cytosol] + crotonobetaine [cytosol] + H+ [cytosol] + phosphate [cytosol] | several | - | SAG0040_RS11860 and SAG0040_RS11860 and SAG0040_RS11855 | -
Glucuronate transport in via proton symport cerivastatin-M1-glucuronide | cerivastatin-M1-glucuronide [extracellular space] + H+ [extracellular space] → cerivastatin-M1-glucuronide [cytosol] + H+ [cytosol] | several | - | - | -
Glucuronate transport in via proton symport cerivastatin-M23-glucuronide | cerivastatin-M23-glucuronide [extracellular space] + H+ [extracellular space] → cerivastatin-M23-glucuronide [cytosol] + H+ [cytosol] | several | - | - | -
L-cysteine transport via ABC system | ATP [cytosol] + L-cysteine [extracellular space] + H2O [cytosol] → ADP [cytosol] + L-cysteine [cytosol] + H+ [cytosol] + phosphate [cytosol] | several | 3.6.3.21 | 1154798.3.1252_20.peg or 1154798.3.1253_19.peg or 1154798.3.1358_19.peg | -

Subsystem: Transport, extracellular